pyruvate fermentation to ethanol I in an organism or community that the file does not name
Subsystem of filtered-Reactions.tbl (DriesClose/Validation-PaRMMoSaHN), a genome-scale metabolic model of an organism or community that the file does not name. It holds 21 reactions and 9 genes.

- Pyruvate + CoA → Formate + Acetyl-CoA in the cytosol. Acetyl-CoA:formate C-acetyltransferase (EC 2.3.1.54), encoded by HFBJIN_05485 or HFBJIN_05495. KEGG R00212; MetaNetX MNXR102514.
- NAD + CoA + Acetaldehyde ⇌ H+ + NADH + Acetyl-CoA in the cytosol. acetaldehyde:NAD+ oxidoreductase (CoA-acetylating) (EC 1.2.1.10), encoded by HFBJIN_01535 or HFBJIN_08875 or HFBJIN_11365. KEGG R00228; MetaNetX MNXR95210.
- NAD + Ethanol ⇌ H+ + NADH + Acetaldehyde in the cytosol. Ethanol:NAD+ oxidoreductase (EC 1.1.1.1), encoded by HFBJIN_01535 or HFBJIN_08875 or HFBJIN_11365. KEGG R00754; MetaNetX MNXR95725.
- NAD + Glycerol ⇌ H+ + NADH + D-Glyceraldehyde in the cytosol. Glycerol:NAD+ oxidoreductase (EC 1.1.1.1), encoded by HFBJIN_01535 or HFBJIN_08875 or HFBJIN_09995 or HFBJIN_11365 or HFBJIN_12605 or HFBJIN_20295. KEGG R01036; MetaNetX MNXR95709.
- NAD + CoA + Butanal ⇌ H+ + NADH + Butyryl-CoA in the cytosol. butanal:NAD+ oxidoreductase (CoA-acylating) (EC 1.2.1.57), encoded by HFBJIN_01535 or HFBJIN_08875 or HFBJIN_11365. KEGG R01172; MetaNetX MNXR96320.
- NAD + Retinol ⇌ H+ + NADH + Retinal in the cytosol. Retinol:NAD+ oxidoreductase (EC 1.1.1.1), encoded by HFBJIN_01535 or HFBJIN_08875 or HFBJIN_11365. KEGG R02124; MetaNetX MNXR103439.
- H+ + NADH + Propanal ⇌ NAD + Optal in the cytosol. Propane-1,3-diol:NAD+ 1-oxidoreductase (EC 1.1.1.1), encoded by HFBJIN_01535 or HFBJIN_08875 or HFBJIN_10130 or HFBJIN_11365. KEGG R02377; MetaNetX MNXR95727.
- NAD + 2-phenylethanol ⇌ H+ + NADH + alpha-Tolualdehyde in the cytosol. Phenylethylalcohol:NAD+ oxidoreductase (EC 1.1.1.1), encoded by HFBJIN_01535 or HFBJIN_08875 or HFBJIN_11365. KEGG R02611; MetaNetX MNXR95722.
- NAD + Tyrosol ⇌ H+ + NADH + 4-Hydroxyphenylacetaldehyde in the cytosol. 4-Hydroxyphenylethanol:NAD+ oxidoreductase (EC 1.1.1.1), encoded by HFBJIN_01535 or HFBJIN_08875 or HFBJIN_11365. KEGG R04304; MetaNetX MNXR108795.
- NAD + 5beta-Cholestane-3alpha,7alpha,26-triol ⇌ H+ + NADH + 3alpha,7alpha-Dihydroxy-5beta-cholestan-26-al in the cytosol. rxn03282 (EC 1.1.1.1), encoded by HFBJIN_01535 or HFBJIN_08875 or HFBJIN_11365. KEGG R04805; MetaNetX MNXR109129.
- NAD + 3,4-Dihydroxyphenylethyleneglycol ⇌ H+ + NADH + 3,4-Dihydroxymandelaldehyde in the cytosol. 3,4-Dihydroxyphenylethyleneglycol:NAD+ oxidoreductase (EC 1.1.1.1), encoded by HFBJIN_01535 or HFBJIN_08875 or HFBJIN_11365. KEGG R04880; MetaNetX MNXR94833.
- NAD + Isoamyl alcohol ⇌ H+ + NADH + 3-Methylbutanal in the cytosol. 3-Methylbutanol:NAD(P) oxidoreductase (EC 1.1.1.1), encoded by HFBJIN_01535 or HFBJIN_08875 or HFBJIN_11365. MetaNetX MNXR95720.
- NAD + 1-Naphthalenemethanol ⇌ H+ + NADH + 1-Naphthaldehyde in the cytosol. 1-hydroxymethylnaphthalene:NAD+ oxidoreductase (EC 1.1.1.1), encoded by HFBJIN_01535 or HFBJIN_08875 or HFBJIN_11365. KEGG R06917; MetaNetX MNXR110642.
- NAD + (2-Naphthyl)methanol ⇌ H+ + NADH + 2-Naphthaldehyde in the cytosol. (2-naphthyl)methanol:NAD+ oxidoreductase (EC 1.1.1.1), encoded by HFBJIN_01535 or HFBJIN_08875 or HFBJIN_11365. KEGG R06927; MetaNetX MNXR110652.
- CoA + 2-Oxobutyrate → Formate + Propionyl-CoA in the cytosol. propanoyl-CoA:formate C-propanoyltransferase (EC 2.3.1.54), encoded by HFBJIN_05485 or HFBJIN_05495. KEGG R06987; MetaNetX MNXR102135.
- H+ + NADH + Chloral hydrate → H2O + NAD + Trichloroethanol in the cytosol. Trichloroethanol:NAD+ oxidoreductase (EC 1.1.1.1), encoded by HFBJIN_01535 or HFBJIN_08875 or HFBJIN_11365. KEGG R07105; MetaNetX MNXR110813.
- H+ + NADH + Aldophosphamide ⇌ NAD + Alcophosphamide in the cytosol. alcophosphamide:NAD+ oxidoreductase (EC 1.1.1.1), encoded by HFBJIN_01535 or HFBJIN_08875 or HFBJIN_11365. KEGG R08281; MetaNetX MNXR111836.
- NAD + 2-Phenyl-1,3-propanediol monocarbamate ⇌ H+ + NADH + 3-Carbamoyl-2-phenylpropionaldehyde in the cytosol. 2-phenyl-1,3-propanediol monocarbamate:NAD+ oxidoreductase (EC 1.1.1.1), encoded by HFBJIN_01535 or HFBJIN_08875 or HFBJIN_11365. KEGG R08306; MetaNetX MNXR111858.
- NAD + 4-Hydroxy-5-phenyltetrahydro-1,3-oxazin-2-one ⇌ H+ + NADH + 5-Phenyl-1,3-oxazinane-2,4-dione in the cytosol. 4-hydroxy-5-phenyltetrahydro-1,3-oxazin-2-one:NAD+ oxidoreductase (EC 1.1.1.1), encoded by HFBJIN_01535 or HFBJIN_08875 or HFBJIN_11365. KEGG R08310; MetaNetX MNXR111862.
- NAD + trans-3-Chloro-2-propene-1-ol ⇌ H+ + NADH + 3-Chloroallyl aldehyde in the cytosol. trans-3-Chloro-2-propene-1-ol:NAD+ oxidoreductase (EC 1.1.1.1), encoded by HFBJIN_01535 or HFBJIN_08875 or HFBJIN_11365. KEGG R05233; MetaNetX MNXR109409.
- NAD + cis-3-Chloro-2-propene-1-ol ⇌ H+ + NADH + cis-3-Chloroallyl aldehyde in the cytosol. cis-3-Chloro-2-propene-1-ol:NAD+ oxidoreductase (EC 1.1.1.1), encoded by HFBJIN_01535 or HFBJIN_08875 or HFBJIN_11365. KEGG R05234; MetaNetX MNXR109410.

Genes: HFBJIN_05485, HFBJIN_05495, HFBJIN_01535, HFBJIN_08875, HFBJIN_11365, HFBJIN_09995, HFBJIN_12605, HFBJIN_20295, HFBJIN_10130